KBase model GCF_000313635.1: Purine metabolism
Organism: Mesomycoplasma hyorhinis SK76
32 reactions and 9 genes.
The model file names no subsystems; reactions are grouped by the subsystem or pathway that their identifiers have in BiGG, VMH, KEGG or MetaCyc, so a group may be only a fragment of its pathway.

1. ATP:AMP phosphotransferase, EC 2.7.4.3
   ATP + AMP + H+ ⇌ 2 ADP  (cytosol)
   Genes: MOS_RS02125

2. 2'-Deoxyguanosine 5'-monophosphate phosphohydrolase, EC 3.1.3.5
   H2O + dGMP → Phosphate + Deoxyguanosine  (cytosol)
   Genes: MOS_RS00275

3. Deoxyguanosine:orthophosphate ribosyltransferase, EC 2.4.2.1, 2.4.2.4
   Phosphate + Deoxyguanosine ⇌ Guanine + deoxyribose-1-phosphate  (cytosol)
   Genes: MOS_RS03265

4. guanosine:phosphate alpha-D-ribosyltransferase, EC 2.4.2.1, 2.4.2.15
   Phosphate + Guanosine ⇌ Guanine + Ribose 1-phosphate  (cytosol)
   Genes: MOS_RS03265

5. GMP:diphosphate 5-phospho-alpha-D-ribosyltransferase, EC 2.4.2.22, 2.4.2.7, 2.4.2.8
   PRPP + Guanine → PPi + H+ + GMP  (cytosol)
   Genes: MOS_RS00575

6. Guanosine 5'-monophosphate phosphohydrolase, EC 3.1.3.5
   H2O + GMP → Phosphate + Guanosine  (cytosol)
   Genes: MOS_RS00275

7. ATP:GMP phosphotransferase, EC 2.7.4.8
   ATP + H+ + GMP ⇌ ADP + GDP  (cytosol)
   Genes: MOS_RS02355

8. inosine:phosphate alpha-D-ribosyltransferase, EC 2.4.2.1, 2.4.2.15
   Phosphate + Inosine ⇌ HYXN + Ribose 1-phosphate  (cytosol)
   Genes: MOS_RS03265

9. IMP:diphosphate phospho-D-ribosyltransferase, EC 2.4.2.8
   PRPP + HYXN → PPi + H+ + IMP  (cytosol)
   Genes: MOS_RS00575

10. Inosine 5'-monophosphate phosphohydrolase, EC 3.1.3.5, 3.1.3.99
   H2O + IMP → Phosphate + Inosine  (cytosol)
   Genes: MOS_RS00275

11. AMP aminohydrolase, EC 3.5.4.17, 3.5.4.6
   NH3 + IMP → H2O + AMP + H+  (cytosol)

12. Deoxyinosine:orthophosphate ribosyltransferase, EC 2.4.2.1, 2.4.2.4
   Phosphate + Deoxyinosine ⇌ HYXN + deoxyribose-1-phosphate  (cytosol)
   Genes: MOS_RS03265

13. Deoxyadenosine:orthophosphate ribosyltransferase, EC 2.4.2.1
   Phosphate + Deoxyadenosine ⇌ Adenine + deoxyribose-1-phosphate  (cytosol)
   Genes: MOS_RS03265

14. AMP:diphosphate phospho-D-ribosyltransferase, EC 2.4.2.7, 2.4.2.8
   PRPP + Adenine → PPi + AMP + H+  (cytosol)
   Genes: MOS_RS03000

15. Adenosine:phosphate alpha-D-ribosyltransferase, EC 2.4.2.1
   Phosphate + Adenosine ⇌ Adenine + Ribose 1-phosphate  (cytosol)
   Genes: MOS_RS03265

16. Xanthosine:orthophosphate ribosyltransferase, EC 2.4.2.-, 2.4.2.1
   Phosphate + Xanthosine ⇌ XAN + Ribose 1-phosphate  (cytosol)
   Genes: MOS_RS03265

17. XMP:pyrophosphate phosphoribosyltransferase, EC 2.4.2.22, 2.4.2.8
   PRPP + XAN → PPi + H+ + XMP  (cytosol)
   Genes: MOS_RS00575

18. Xanthosine 5'-phosphate phosphohydrolase, EC 3.1.3.5
   H2O + XMP → Phosphate + Xanthosine  (cytosol)
   Genes: MOS_RS00275

19. hypoxanthine:NAD+ oxidoreductase, EC 1.17.1.4
   NADH + H+ + XAN → H2O + NAD + HYXN  (cytosol)

20. rxn04457
   5-Hydroxy-2-oxo-4-ureido-2,5-dihydro-1H-imidazole-5-carboxylate → CO2 + (R)-Allantoin  (cytosol)

21. Adenosine 5'-monophosphate phosphohydrolase, EC 3.1.3.5
   H2O + AMP → Phosphate + Adenosine  (cytosol)
   Genes: MOS_RS00275

22. ATP:(d)GMP phosphotransferase, EC 2.7.4.12, 2.7.4.8
   ATP + H+ + dGMP ⇌ ADP + dGDP  (cytosol)
   Genes: MOS_RS02355

23. 2'-Deoxyadenosine 5'-diphosphate:oxidized-thioredoxin 2'-oxidoreductase, EC 1.17.4.1
   ADP + trdrd → H2O + dADP + trdox  (cytosol)
   Genes: MOS_RS03850 and MOS_RS03855 and MOS_RS03845

24. ATP:dAMP phosphotransferase, EC 2.7.4.11, 2.7.4.3
   ATP + H+ + dAMP ⇌ ADP + dADP  (cytosol)
   Genes: MOS_RS02125

25. 2'-Deoxyadenosine 5'-monophosphate phosphohydrolase, EC 3.1.3.5
   H2O + dAMP → Phosphate + Deoxyadenosine  (cytosol)
   Genes: MOS_RS00275

26. 2'-Deoxyguanosine 5'-diphosphate:oxidized-thioredoxin 2'-oxidoreductase, EC 1.17.4.1
   GDP + trdrd → H2O + dGDP + trdox  (cytosol)
   Genes: MOS_RS03850 and MOS_RS03855 and MOS_RS03845

27. xanthine:NAD+ oxidoreductase, EC 1.1.1.204, 1.17.1.4
   NADH + H+ + Urate → H2O + NAD + XAN  (cytosol)

28. (S)-ureidoglycolate amidohydrolase (decarboxylating), EC 3.5.1.116, 3.5.3.19
   CO2 + 2 NH3 + Glyoxalate → H2O + 2 H+ + Ureidoglycolate  (cytosol)

29. Ribose-5-phosphate:ammonia ligase (ADP-forming), EC 6.3.4.7
   ATP + NH3 + ribose-5-phosphate → ADP + Phosphate + H+ + 5-Phosphoribosylamine  (cytosol)

30. 5-Phospho-D-ribosylamine:glycine ligase (ADP-forming), EC 6.3.4.13
   ATP + Glycine + 5-Phosphoribosylamine → ADP + Phosphate + H+ + GAR  (cytosol)

31. 5'-Phosphoribosylformylglycinamide:L-glutamine amido-ligase (ADP-forming), EC 6.3.5.3
   H2O + ATP + L-Glutamine + N-Formyl-GAR → ADP + Phosphate + L-Glutamate + H+ + 5'-Phosphoribosylformylglycinamidine  (cytosol)

32. 2-(Formamido)-N1-(5-phosphoribosyl)acetamidine cyclo-ligase (ADP-forming), EC 6.3.3.1
   ATP + 5'-Phosphoribosylformylglycinamidine → ADP + Phosphate + H+ + AIR  (cytosol)